Cardiolipin Biosynthesis CL(i-14:0/i-13:0/a-13:0/18:2(9Z,11Z)) (SMP0061987, PW062939)

Organism: Homo sapiens
Category: Disease

Description:
Cardiolipin (CL) is an important component of the inner mitochondrial membrane where it constitutes about 20% of the total lipid composition. It is essential for the optimal function of numerous enzymes that are involved in mitochondrial energy metabolism. (Wikipedia) Cardiolipin biosynthesis occurs mainly in the mitochondria, but there also exists an alternative synthesis route for CDP-diacylglycerol that takes place in the endoplasmic reticulum. This second route may supplement this pathway. All membrane-localized enzymes are coloured dark green in the image. First, dihydroxyacetone phosphate (or glycerone phosphate) from glycolysis is used by the cytosolic enzyme glycerol-3-phosphate dehydrogenase [NAD(+)] to synthesize sn-glycerol 3-phosphate. Second, the mitochondrial outer membrane enzyme glycerol-3-phosphate acyltransferase esterifies an acyl-group to the sn-1 position of sn-glycerol 3-phosphate to form 1-acyl-sn-glycerol 3-phosphate (lysophosphatidic acid or LPA). Third, the enzyme 1-acyl-sn-glycerol-3-phosphate acyltransferase converts LPA into phosphatidic acid (PA or 1,2-diacyl-sn-glycerol 3-phosphate) by esterifying an acyl-group to the sn-2 position of the glycerol backbone. PA is then transferred to the inner mitochondrial membrane to continue cardiolipin synthesis. Fourth, magnesium-dependent phosphatidate cytidylyltransferase catalyzes the conversion of PA into CDP-diacylglycerol. Fifth, CDP-diacylglycerol--glycerol-3-phosphate 3-phosphatidyltransferase synthesizes phosphatidylglycerophosphate (PGP). Sixth, phosphatidylglycerophosphatase and protein-tyrosine phosphatase dephosphorylates PGP to form phosphatidylglycerol (PG). Last, cardiolipin synthase catalyzes the synthesis of cardiolipin by transferring a phosphatidyl group from a second CDP-diacylglycerol to PG. It requires a divalent metal cation cofactor. Newly synthesized cardiolipins undergo remodeling, a process carried out by the enzyme tafazzin. A mutated tafazzin gene disrupts this post-synthetic remodeling and causes Barth syndrome (BTHS), an X-linked human disease (PMID: 16973164). BTHS patients seem to lack acyl specificity and consequently, many potential cardiolipin species can exist (PMID: 16226238).

Proteins:
Phosphatidate cytidylyltransferase 2 (CDS2, O95674); Cardiolipin synthase (CRLS1, Q9UJA2); CDP-diacylglycerol--glycerol-3-phosphate 3-phosphatidyltransferase, mitochondrial (PGS1, Q32NB8); Glycerol-3-phosphate acyltransferase 1, mitochondrial (GPAM, Q9HCL2); Glycerol-3-phosphate dehydrogenase [NAD(+)], cytoplasmic (GPD1, P21695); Phosphatidylglycerophosphatase and protein-tyrosine phosphatase 1 (PTPMT1, Q8WUK0); 1-acyl-sn-glycerol-3-phosphate acyltransferase epsilon (AGPAT5, Q9NUQ2)

Metabolites:
CDP-DG(a-13:0/18:2(9Z,11Z)); CDP-DG(i-14:0/i-13:0); CL(i-14:0/i-13:0/a-13:0/18:2(9Z,11Z)); Coenzyme A; Cytidine monophosphate; Cytidine triphosphate; Dihydroxyacetone phosphate; Glycerol 3-phosphate; Hydrogen Ion; Isotetradecanoyl-CoA; Isotridecanoyl-CoA; LPA(i-14:0/0:0); NAD; NADH; PA(i-14:0/i-13:0); PG(i-14:0/i-13:0); PGP(i-14:0/i-13:0); Phosphate; Pyrophosphate; Water

Reactions:
1. NADH + Dihydroxyacetone phosphate + Hydrogen Ion => NAD + Glycerol 3-phosphate; enzyme: Glycerol-3-phosphate dehydrogenase [NAD(+)], cytoplasmic (GPD1)
2. Isotetradecanoyl-CoA + Glycerol 3-phosphate => Coenzyme A + LPA(i-14:0/0:0); enzyme: Glycerol-3-phosphate acyltransferase 1, mitochondrial (GPAM)
3. LPA(i-14:0/0:0) + Isotridecanoyl-CoA => PA(i-14:0/i-13:0) + Coenzyme A; enzyme: 1-acyl-sn-glycerol-3-phosphate acyltransferase epsilon (AGPAT5)
4. PA(i-14:0/i-13:0) + Cytidine triphosphate => CDP-DG(i-14:0/i-13:0) + Pyrophosphate; enzyme: Phosphatidate cytidylyltransferase 2 (CDS2); EC 2.7.7.41
5. CDP-DG(i-14:0/i-13:0) + Glycerol 3-phosphate => Cytidine monophosphate + PGP(i-14:0/i-13:0); enzyme: CDP-diacylglycerol--glycerol-3-phosphate 3-phosphatidyltransferase, mitochondrial (PGS1); EC 2.7.8.5
6. Water + PGP(i-14:0/i-13:0) => PG(i-14:0/i-13:0) + Phosphate; enzyme: Phosphatidylglycerophosphatase and protein-tyrosine phosphatase 1 (PTPMT1)
7. PG(i-14:0/i-13:0) + CDP-DG(a-13:0/18:2(9Z,11Z)) => Cytidine monophosphate + CL(i-14:0/i-13:0/a-13:0/18:2(9Z,11Z)); enzyme: Cardiolipin synthase (CRLS1)

Linked pathways:
Glycolysis via Dihydroxyacetone phosphate

References:
PMID 16678169, PMID 21173190, PMID 22409430, PMID 18238778, PMID 16460752, PMID 24549054, PMID 7772607, PMID 14702039, PMID 17974005